One subsystem of AGORA2 Staphylococcus aureus M0200, a genome-scale metabolic model of Staphylococcus aureus M0200, version 2.01: 124 reactions and 11 genes.

- 2-methylpropionyl-ACP,isobutyryl-ACP + H+ + Malonyl-[acyl-carrier protein] -> 4-methyl-3-oxo-pentanoyl-ACP + acyl carrier protein + CO2 in the cytosol. 2-methylpropionyl-ACPmalonyl-[acyl-carrier-protein] C-acyltransferase (decarboxylating) (EC 2.3.1.41), encoded by UGC_RS12295 and UGC_RS12290.
- 4-methyl-3-oxo-pentanoyl-ACP + H+ + NADPH <-> 4-methyl-3-hydroxy-pentanoyl-ACP + NADP+ in the cytosol. 4-methyl-3-oxo-pentanoyl-ACPNADP+ oxidoreductase (EC 1.1.1.100), encoded by UGC_RS13505.
- 3-methylbutanoyl-ACP,isovaleryl-ACP + H+ + Malonyl-[acyl-carrier protein] -> 5-methyl-3-oxo-hexanoyl-ACP + acyl carrier protein + CO2 in the cytosol. 3-methylbutanoyl-ACPmalonyl-[acyl-carrier-protein] C-acyltransferase (decarboxylating) (EC 2.3.1.41), encoded by UGC_RS12290 and UGC_RS12295.
- 5-methyl-3-oxo-hexanoyl-ACP + H+ + NADPH <-> 5-methyl-3-hydroxy-hexanoyl-ACP + NADP+ in the cytosol. 5-methyl-3-oxo-hexanoyl-ACPNADP+ oxidoreductase (EC 1.1.1.100), encoded by UGC_RS13505.
- 5-methyl-3-hydroxy-hexanoyl-ACP -> 5-methyl-trans-hex-2-enoyl-ACP + H2O in the cytosol. 5-methyl-3-hydroxy-hexanoyl-ACP hydro-lyase (EC 4.2.1.59), no gene assigned.
- 5-methyl-trans-hex-2-enoyl-ACP + H+ + NADH -> 5-methyl-hexanoyl-ACP + NAD+ in the cytosol. 5-methyl-trans-hex-2-enoyl-ACPNAD+ oxidoreductase (A-specific) (EC 1.3.1.9), encoded by UGC_RS12425.
- 5-methyl-hexanoyl-ACP + H+ + Malonyl-[acyl-carrier protein] -> 7-methyl-3-oxo-octanoyl-ACP + acyl carrier protein + CO2 in the cytosol. 5-methyl-hexanoyl-ACPmalonyl-[acyl-carrier-protein] C-acyltransferase (decarboxylating) (EC 2.3.1.41), encoded by UGC_RS12290 and UGC_RS12295.
- 7-methyl-3-oxo-octanoyl-ACP + H+ + NADPH <-> 7-methyl-3-hydroxy-octanoyl-ACP + NADP+ in the cytosol. 7-methyl-3-oxo-octanoyl-ACPNADP+ oxidoreductase (EC 1.1.1.100), encoded by UGC_RS13505.
- 7-methyl-3-hydroxy-octanoyl-ACP -> 7-methyl-trans-oct-2-enoyl-ACP + H2O in the cytosol. 7-methyl-3-hydroxy-octanoyl-ACP hydro-lyase (EC 4.2.1.59), no gene assigned.
- 7-methyl-trans-oct-2-enoyl-ACP + H+ + NADH -> 7-methyl-octanoyl-ACP + NAD+ in the cytosol. 7-methyl-trans-oct-2-enoyl-ACPNAD+ oxidoreductase (A-specific) (EC 1.3.1.9), encoded by UGC_RS12425.
- 7-methyl-octanoyl-ACP + H+ + Malonyl-[acyl-carrier protein] -> 9-methyl-3-oxo-decanoyl-ACP + acyl carrier protein + CO2 in the cytosol. 7-methyl-octanoyl-ACPmalonyl-[acyl-carrier-protein] C-acyltransferase (decarboxylating) (EC 2.3.1.41), encoded by UGC_RS12295 and UGC_RS12290.
- 9-methyl-3-oxo-decanoyl-ACP + H+ + NADPH <-> 9-methyl-3-hydroxy-decanoyl-ACP + NADP+ in the cytosol. 9-methyl-3-oxo-decanoyl-ACPNADP+ oxidoreductase (EC 1.1.1.100), encoded by UGC_RS13505.
- 9-methyl-3-hydroxy-decanoyl-ACP -> 9-methyl-trans-dec-2-enoyl-ACP + H2O in the cytosol. 9-methyl-3-hydroxy-decanoyl-ACP hydro-lyase (EC 4.2.1.59), no gene assigned.
- 9-methyl-trans-dec-2-enoyl-ACP + H+ + NADH -> 9-methyl-decanoyl-ACP + NAD+ in the cytosol. 9-methyl-trans-dec-2-enoyl-ACPNAD+ oxidoreductase (A-specific) (EC 1.3.1.9), encoded by UGC_RS12425.
- 9-methyl-decanoyl-ACP + H+ + Malonyl-[acyl-carrier protein] -> 11-methyl-3-oxo-dodecanoyl-ACP + acyl carrier protein + CO2 in the cytosol. 9-methyl-decanoyl-ACPmalonyl-[acyl-carrier-protein] C-acyltransferase (decarboxylating) (EC 2.3.1.41), encoded by UGC_RS12295 and UGC_RS12290.
- 11-methyl-3-oxo-dodecanoyl-ACP + H+ + NADPH <-> 11-methyl-3-hydroxy-dodecanoyl-ACP + NADP+ in the cytosol. 11-methyl-3-oxo-dodecanoyl-ACPNADP+ oxidoreductase (EC 1.1.1.100), encoded by UGC_RS13505.
- 11-methyl-3-hydroxy-dodecanoyl-ACP -> 11-methyl-trans-dodec-2-enoyl-ACP + H2O in the cytosol. 11-methyl-3-hydroxy-dodecanoyl-ACP hydro-lyase (EC 4.2.1.59), no gene assigned.
- 11-methyl-trans-dodec-2-enoyl-ACP + H+ + NADH -> 11-methyl-dodecanoyl-ACP + NAD+ in the cytosol. 11-methyl-trans-dodec-2-enoyl-ACPNAD+ oxidoreductase (A-specific) (EC 1.3.1.9), encoded by UGC_RS12425.
- 11-methyl-dodecanoyl-ACP + H+ + Malonyl-[acyl-carrier protein] -> 13-methyl-3-oxo-tetra-decanoyl-ACP + acyl carrier protein + CO2 in the cytosol. 11-methyl-dodecanoyl-ACPmalonyl-[acyl-carrier-protein] C-acyltransferase (decarboxylating) (EC 2.3.1.41), encoded by UGC_RS12290 and UGC_RS12295.
- 13-methyl-3-oxo-tetra-decanoyl-ACP + H+ + NADPH <-> 13-methyl-3-hydroxy-tetra-decanoyl-ACP + NADP+ in the cytosol. 13-methyl-3-oxo-tetra-decanoyl-ACPNADP+ oxidoreductase (EC 1.1.1.100), encoded by UGC_RS13505.
- 13-methyl-3-hydroxy-tetra-decanoyl-ACP -> 13-methyl-trans-tetra-dec-2-enoyl-ACP + H2O in the cytosol. 13-methyl-3-hydroxy-tetra-decanoyl-ACP hydro-lyase (EC 4.2.1.59), no gene assigned.
- 13-methyl-trans-tetra-dec-2-enoyl-ACP + H+ + NADH -> 13-methyl-tetra-decanoyl-ACP + NAD+ in the cytosol. 13-methyl-trans-tetra-dec-2-enoyl-ACPNAD+ oxidoreductase (A-specific) (EC 1.3.1.9), encoded by UGC_RS12425.
- 13-methyl-tetra-decanoyl-ACP + H+ + Malonyl-[acyl-carrier protein] -> 15-methyl-3-oxo-hexa-decanoyl-ACP + acyl carrier protein + CO2 in the cytosol. 13-methyl-tetra-decanoyl-ACPmalonyl-[acyl-carrier-protein] C-acyltransferase (decarboxylating) (EC 2.3.1.41), encoded by UGC_RS12290 and UGC_RS12295.
- 15-methyl-3-oxo-hexa-decanoyl-ACP + H+ + NADPH <-> 15-methyl-3-hydroxy-hexa-decanoyl-ACP + NADP+ in the cytosol. 15-methyl-3-oxo-hexa-decanoyl-ACPNADP+ oxidoreductase (EC 1.1.1.100), encoded by UGC_RS13505.
- 15-methyl-3-hydroxy-hexa-decanoyl-ACP -> 15-methyl-trans-hexa-dec-2-enoyl-ACP + H2O in the cytosol. 15-methyl-3-hydroxy-hexa-decanoyl-ACP hydro-lyase (EC 4.2.1.59), no gene assigned.
- 15-methyl-trans-hexa-dec-2-enoyl-ACP + H+ + NADH -> 15-methyl-hexa-decanoyl-ACP + NAD+ in the cytosol. 15-methyl-trans-hexa-dec-2-enoyl-ACPNAD+ oxidoreductase (A-specific) (EC 1.3.1.9), encoded by UGC_RS12425.
- 2-methylbutanoyl-ACP,2-methylbutyryl-ACP + H+ + Malonyl-[acyl-carrier protein] -> 4-methyl-3-oxo-hexanoyl-ACP + acyl carrier protein + CO2 in the cytosol. 4-methyl-3-oxo-hexanoyl-ACPmalonyl-[acyl-carrier-protein] C-acyltransferase (decarboxylating) (EC 2.3.1.41), encoded by UGC_RS12295 and UGC_RS12290.
- 4-methyl-3-oxo-hexanoyl-ACP + H+ + NADPH <-> 4-methyl-3-hydroxy-hexanoyl-ACP + NADP+ in the cytosol. 4-methyl-3-oxo-hexanoyl-ACPNADP+ oxidoreductase (EC 1.1.1.100), encoded by UGC_RS13505.
- 4-methyl-3-hydroxy-hexanoyl-ACP -> 4-methyl-trans-hex-2-enoyl-ACP + H2O in the cytosol. 4-methyl-3-hydroxy-hexanoyl-ACP hydro-lyase (EC 4.2.1.59), no gene assigned.
- 4-methyl-trans-hex-2-enoyl-ACP + H+ + NADH -> 4-methyl-hexanoyl-ACP + NAD+ in the cytosol. 4-methyl-trans-hex-2-enoyl-ACPNAD+ oxidoreductase (A-specific) (EC 1.3.1.9), encoded by UGC_RS12425.
- 4-methyl-hexanoyl-ACP + H+ + Malonyl-[acyl-carrier protein] -> 6-methyl-3-oxo-octanoyl-ACP + acyl carrier protein + CO2 in the cytosol. 4-methyl-hexanoyl-ACPmalonyl-[acyl-carrier-protein] C-acyltransferase (decarboxylating) (EC 2.3.1.41), encoded by UGC_RS12295 and UGC_RS12290.
- 6-methyl-3-oxo-octanoyl-ACP + H+ + NADPH <-> 6-methyl-3-hydroxy-octanoyl-ACP + NADP+ in the cytosol. 6-methyl-3-oxo-octanoyl-ACPNADP+ oxidoreductase (EC 1.1.1.100), encoded by UGC_RS13505.
- 6-methyl-3-hydroxy-octanoyl-ACP -> 6-methyl-trans-oct-2-enoyl-ACP + H2O in the cytosol. 6-methyl-3-hydroxy-octanoyl-ACP hydro-lyase (EC 4.2.1.59), no gene assigned.
- 6-methyl-trans-oct-2-enoyl-ACP + H+ + NADH -> 6-methyl-octanoyl-ACP + NAD+ in the cytosol. 6-methyl-trans-oct-2-enoyl-ACPNAD+ oxidoreductase (A-specific) (EC 1.3.1.9), encoded by UGC_RS12425.
- 6-methyl-octanoyl-ACP + H+ + Malonyl-[acyl-carrier protein] -> 8-methyl-3-oxo-decanoyl-ACP + acyl carrier protein + CO2 in the cytosol. 6-methyl-octanoyl-ACPmalonyl-[acyl-carrier-protein] C-acyltransferase (decarboxylating) (EC 2.3.1.41), encoded by UGC_RS12290 and UGC_RS12295.
- 8-methyl-3-oxo-decanoyl-ACP + H+ + NADPH <-> 8-methyl-3-hydroxy-decanoyl-ACP + NADP+ in the cytosol. 8-methyl-3-oxo-decanoyl-ACPNADP+ oxidoreductase (EC 1.1.1.100), encoded by UGC_RS13505.
- 8-methyl-3-hydroxy-decanoyl-ACP -> 8-methyl-trans-dec-2-enoyl-ACP + H2O in the cytosol. 8-methyl-3-hydroxy-decanoyl-ACP hydro-lyase (EC 4.2.1.59), no gene assigned.
- 8-methyl-trans-dec-2-enoyl-ACP + H+ + NADH -> 8-methyl-decanoyl-ACP + NAD+ in the cytosol. 8-methyl-trans-dec-2-enoyl-ACPNAD+ oxidoreductase (A-specific) (EC 1.3.1.9), encoded by UGC_RS12425.
- 8-methyl-decanoyl-ACP + H+ + Malonyl-[acyl-carrier protein] -> 10-methyl-3-oxo-dodecanoyl-ACP + acyl carrier protein + CO2 in the cytosol. 8-methyl-decanoyl-ACPmalonyl-[acyl-carrier-protein] C-acyltransferase (decarboxylating) (EC 2.3.1.41), encoded by UGC_RS12290 and UGC_RS12295.
- 10-methyl-3-oxo-dodecanoyl-ACP + H+ + NADPH <-> 10-methyl-3-hydroxy-dodecanoyl-ACP + NADP+ in the cytosol. 10-methyl-3-oxo-dodecanoyl-ACPNADP+ oxidoreductase (EC 1.1.1.100), encoded by UGC_RS13505.
- 10-methyl-3-hydroxy-dodecanoyl-ACP -> 10-methyl-trans-dodec-2-enoyl-ACP + H2O in the cytosol. 10-methyl-3-hydroxy-dodecanoyl-ACP hydro-lyase (EC 4.2.1.59), no gene assigned.
- 10-methyl-trans-dodec-2-enoyl-ACP + H+ + NADH -> 10-methyl-dodecanoyl-ACP + NAD+ in the cytosol. 10-methyl-trans-dodec-2-enoyl-ACPNAD+ oxidoreductase (A-specific) (EC 1.3.1.9), encoded by UGC_RS12425.
- 10-methyl-dodecanoyl-ACP + H+ + Malonyl-[acyl-carrier protein] -> 12-methyl-3-oxo-tetra-decanoyl-ACP + acyl carrier protein + CO2 in the cytosol. 10-methyl-dodecanoyl-ACPmalonyl-[acyl-carrier-protein] C-acyltransferase (decarboxylating) (EC 2.3.1.41), encoded by UGC_RS12295 and UGC_RS12290.
- 12-methyl-3-oxo-tetra-decanoyl-ACP + H+ + NADPH <-> 12-methyl-3-hydroxy-tetra-decanoyl-ACP + NADP+ in the cytosol. 12-methyl-3-oxo-tetra-decanoyl-ACPNADP+ oxidoreductase (EC 1.1.1.100), encoded by UGC_RS13505.
- 12-methyl-3-hydroxy-tetra-decanoyl-ACP -> 12-methyl-trans-tetra-dec-2-enoyl-ACP + H2O in the cytosol. 12-methyl-3-hydroxy-tetra-decanoyl-ACP hydro-lyase (EC 4.2.1.59), no gene assigned.
- 12-methyl-trans-tetra-dec-2-enoyl-ACP + H+ + NADH -> 12-methyl-tetra-decanoyl-ACP + NAD+ in the cytosol. 12-methyl-trans-tetra-dec-2-enoyl-ACPNAD+ oxidoreductase (A-specific) (EC 1.3.1.9), encoded by UGC_RS12425.
- 12-methyl-tetra-decanoyl-ACP + H+ + Malonyl-[acyl-carrier protein] -> 14-methyl-3-oxo-hexa-decanoyl-ACP + acyl carrier protein + CO2 in the cytosol. 12-methyl-tetra-decanoyl-ACPmalonyl-[acyl-carrier-protein] C-acyltransferase (decarboxylating) (EC 2.3.1.41), encoded by UGC_RS12295 and UGC_RS12290.
- 14-methyl-3-oxo-hexa-decanoyl-ACP + H+ + NADPH <-> 14-methyl-3-hydroxy-hexa-decanoyl-ACP + NADP+ in the cytosol. 14-methyl-3-oxo-hexa-decanoyl-ACPNADP+ oxidoreductase (EC 1.1.1.100), encoded by UGC_RS13505.
- 14-methyl-3-hydroxy-hexa-decanoyl-ACP -> 14-methyl-trans-hexa-dec-2-enoyl-ACP + H2O in the cytosol. 14-methyl-3-hydroxy-hexa-decanoyl-ACP hydro-lyase (EC 4.2.1.59), no gene assigned.
- 14-methyl-trans-hexa-dec-2-enoyl-ACP + H+ + NADH -> 14-methyl-hexa-decanoyl-ACP + NAD+ in the cytosol. 14-methyl-trans-hexa-dec-2-enoyl-ACPNAD+ oxidoreductase (A-specific) (EC 1.3.1.9), encoded by UGC_RS12425.
- H+ + NADH + trans-Oct-2-enoyl-CoA -> NAD+ + Octanoyl-CoA (n-C8:0CoA) in the cytosol. acyl-CoA dehydrogenase (octanoyl-CoA), reversed (EC 1.3.8.7, 1.3.8.8), encoded by UGC_RS05315 or UGC_RS08230.
- trans-Dec-2-enoyl-CoA + H+ + NADH -> Decanoyl-CoA (n-C10:0CoA) + NAD+ in the cytosol. acyl-CoA dehydrogenase (decanoyl-CoA), reversed (EC 1.3.8.7, 1.3.8.8), encoded by UGC_RS05315 or UGC_RS08230.
- trans-Dodec-2-enoyl-CoA + H+ + NADH -> Dodecanoyl-CoA (n-C12:0CoA) + NAD+ in the cytosol. acyl-CoA dehydrogenase (dodecanoyl-CoA), reversed (EC 1.3.8.7, 1.3.8.8), encoded by UGC_RS05315 or UGC_RS08230.
- H+ + NADH + trans-Tetradec-2-enoyl-CoA -> NAD+ + Tetradecanoyl-CoA (n-C14:0CoA) in the cytosol. acyl-CoA dehydrogenase (tetradecanoyl-CoA), reversed (EC 1.3.8.7, 1.3.8.8), encoded by UGC_RS08230 or UGC_RS05315.
- H+ + trans-Hexadec-2-enoyl-CoA + NADH -> NAD+ + Palmitoyl-CoA (n-C16:0CoA) in the cytosol. acyl-CoA dehydrogenase (hexadecanoyl-CoA), irreversible (EC 1.3.8.7, 1.3.8.8), encoded by UGC_RS05315 or UGC_RS08230.
- 10-methyl-trans-undec-2-enoyl-ACP + H+ + NADH -> 10-methyl-undecanoyl-ACP + NAD+ in the cytosol. 10-methyl-trans-undec-2-enoyl-ACPNAD+ oxidoreductase (A-specific) (EC 1.3.1.9), encoded by UGC_RS12425.
- 10-methyl-undecanoyl-ACP + H+ + Malonyl-[acyl-carrier protein] -> 12-methyl-3-oxo-tridecanoyl-ACP + acyl carrier protein + CO2 in the cytosol. 10-methyl-undecanoyl-ACPmalonyl-[acyl-carrier-protein] C-acyltransferase (decarboxylating) (EC 2.3.1.41), encoded by UGC_RS12295 and UGC_RS12290.
- 12-methyl-3-oxo-tridecanoyl-ACP + H+ + NADPH <-> 12-methyl-3-hydroxy-tridecanoyl-ACP + NADP+ in the cytosol. 12-methyl-3-oxo-tridecanoyl-ACPNADP+ oxidoreductase (EC 1.1.1.100), encoded by UGC_RS13505.
- 12-methyl-trans-tridec-2-enoyl-ACP + H+ + NADH -> 12-methyl-tridecanoyl-ACP + NAD+ in the cytosol. 12-methyl-trans-tridec-2-enoyl-ACPNAD+ oxidoreductase (A-specific) (EC 1.3.1.9), encoded by UGC_RS12425.
- 12-methyl-tridecanoyl-ACP + H+ + Malonyl-[acyl-carrier protein] -> 14-methyl-3-oxo-pentadecanoyl-ACP + acyl carrier protein + CO2 in the cytosol. 12-methyl-tridecanoyl-ACPmalonyl-[acyl-carrier-protein] C-acyltransferase (decarboxylating) (EC 2.3.1.41), encoded by UGC_RS12295 and UGC_RS12290.
- 14-methyl-3-oxo-pentadecanoyl-ACP + H+ + NADPH <-> 14-methyl-3-hydroxy-pentadecanoyl-ACP + NADP+ in the cytosol. 14-methyl-3-oxo-pentadecanoyl-ACPNADP+ oxidoreductase (EC 1.1.1.100), encoded by UGC_RS13505.
- 14-methyl-trans-pentadec-2-enoyl-ACP + H+ + NADH -> 14-methyl-pentadecanoyl-ACP + NAD+ in the cytosol. 14-methyl-trans-pentadec-2-enoyl-ACPNAD+ oxidoreductase (A-specific) (EC 1.3.1.9), encoded by UGC_RS12425.
- 4-methyl-trans-pent-2-enoyl-ACP + H+ + NADH -> 4-methyl-pentanoyl-ACP + NAD+ in the cytosol. 4-methyl-trans-pent-2-enoyl-ACPNAD+ oxidoreductase (A-specific) (EC 1.3.1.9), encoded by UGC_RS12425.
- 4-methyl-pentanoyl-ACP + H+ + Malonyl-[acyl-carrier protein] -> 6-methyl-3-oxo-heptanoyl-ACP + acyl carrier protein + CO2 in the cytosol. 4-methyl-pentanoyl-ACPmalonyl-[acyl-carrier-protein] C-acyltransferase (decarboxylating) (EC 2.3.1.41), encoded by UGC_RS12290 and UGC_RS12295.
- 6-methyl-3-oxo-heptanoyl-ACP + H+ + NADPH <-> 6-methyl-3-hydroxy-heptanoyl-ACP + NADP+ in the cytosol. 6-methyl-3-oxo-heptanoyl-ACPNADP+ oxidoreductase (EC 1.1.1.100), encoded by UGC_RS13505.
- 6-methyl-trans-hept-2-enoyl-ACP + H+ + NADH -> 6-methyl-heptanoyl-ACP + NAD+ in the cytosol. 6-methyl-trans-hept-2-enoyl-ACPNAD+ oxidoreductase (A-specific) (EC 1.3.1.9), encoded by UGC_RS12425.
- 6-methyl-heptanoyl-ACP + H+ + Malonyl-[acyl-carrier protein] -> 8-methyl-3-oxo-nonanoyl-ACP + acyl carrier protein + CO2 in the cytosol. 6-methyl-heptanoyl-ACPmalonyl-[acyl-carrier-protein] C-acyltransferase (decarboxylating) (EC 2.3.1.41), encoded by UGC_RS12295 and UGC_RS12290.
- 8-methyl-3-oxo-nonanoyl-ACP + H+ + NADPH <-> 8-methyl-3-hydroxy-nonanoyl-ACP + NADP+ in the cytosol. 8-methyl-3-oxo-nonanoyl-ACPNADP+ oxidoreductase (EC 1.1.1.100), encoded by UGC_RS13505.
- 8-methyl-trans-non-2-enoyl-ACP + H+ + NADH -> 8-methyl-nonanoyl-ACP + NAD+ in the cytosol. 8-methyl-trans-non-2-enoyl-ACPNAD+ oxidoreductase (A-specific) (EC 1.3.1.9), encoded by UGC_RS12425.
- 8-methyl-nonanoyl-ACP + H+ + Malonyl-[acyl-carrier protein] -> 10-methyl-3-oxo-undecanoyl-ACP + acyl carrier protein + CO2 in the cytosol. 8-methyl-nonanoyl-ACPmalonyl-[acyl-carrier-protein] C-acyltransferase (decarboxylating) (EC 2.3.1.41), encoded by UGC_RS12295 and UGC_RS12290.
- 10-methyl-3-oxo-undecanoyl-ACP + H+ + NADPH <-> 10-methyl-3-hydroxy-undecanoyl-ACP + NADP+ in the cytosol. 10-methyl-3-oxo-undecanoyl-ACPNADP+ oxidoreductase (EC 1.1.1.100), encoded by UGC_RS13505.
- 2-methylcrotonoyl-CoA(4-) + H2O <-> (2S,3S)-3-hydroxy-2-methylbutanoyl-CoA(4-) in the cytosol. 2-Methylprop-2-enoyl-CoA (2-Methylbut-2-enoyl-CoA) (EC 4.2.1.17), encoded by UGC_RS08510.
- (2S,3S)-3-hydroxy-2-methylbutanoyl-CoA(4-) + NAD+ <-> 2-methylacetoacetyl-CoA(4-) + H+ + NADH in the cytosol. 3-hydroxyacyl-CoA dehydrogenase (2-Methylacetoacetyl-CoA) (EC 1.1.1.35), encoded by UGC_RS08510 and (UGC_RS08510 or UGC_RS05620).
- ATP + CoA + tetradecanoate (n-C14:0) -> AMP + Diphosphate + Tetradecanoyl-CoA (n-C14:0CoA) in the cytosol. Fatty-Acid- Coenzyme A Ligase (Tetradecanoate) (EC 6.2.1.3), encoded by UGC_RS08250 or UGC_RS10355 or UGC_RS08520.
- ATP + CoA + Hexadecanoate (n-C16:0) -> AMP + Palmitoyl-CoA (n-C16:0CoA) + Diphosphate in the cytosol. C160 Fatty Acid Activation (EC 6.2.1.3), encoded by UGC_RS10355 or UGC_RS08250 or UGC_RS08520.
- ATP + CoA + Hexadecenoate (n-C16:1) <-> AMP + Hexadecenoyl-CoA (n-C16:1CoA) + Diphosphate in the cytosol. Fatty-Acid- Coenzyme A Ligase (Hexadecenoate), encoded by UGC_RS10355 or UGC_RS08250 or UGC_RS08520.
- ATP + CoA + octadecanoate (n-C18:0) -> AMP + Diphosphate + Stearoyl-CoA (n-C18:0CoA) in the cytosol. C180 Fatty Acid Activation (EC 6.2.1.3), encoded by UGC_RS08520 or UGC_RS10355 or UGC_RS08250.
- ATP + CoA + octadecenoate (n-C18:1) -> AMP + Octadecenoyl-CoA (n-C18:1CoA) + Diphosphate in the cytosol. C181 Fatty Acid Activation (EC 6.2.1.3), encoded by UGC_RS08520 or UGC_RS08250 or UGC_RS10355.
- ATP + CoA + Fatty acid (Anteiso-C15:0) <-> fa4coa,Anteiso-C15:0 CoA Anteisopentadecanoyl-CoA + AMP + Diphosphate in the cytosol. fatty-acid--CoA ligase (ANTEISO15) (EC 6.2.1.3), encoded by UGC_RS08520 or UGC_RS08250 or UGC_RS10355.
- ATP + CoA + Fatty acid (Anteiso-C17:0) <-> fa12coa,Anteiso-C17:0 CoA Anteisoheptadecanoyl-CoA + AMP + Diphosphate in the cytosol. fatty-acid--CoA ligase (ANTEISO17) (EC 6.2.1.3), encoded by UGC_RS08520 or UGC_RS10355 or UGC_RS08250.
- ATP + CoA + Fatty acid (Iso-C14:0) <-> AMP + fa1coa,Iso-C14:0 CoA Isotetradecanoyl-CoA + Diphosphate in the cytosol. fatty-acid--CoA ligase (ISO14) (EC 6.2.1.3), encoded by UGC_RS08520 or UGC_RS10355 or UGC_RS08250.
- ATP + CoA + Fatty acid (Iso-C15:0) <-> AMP + fa3coa,Iso-C15:0 CoA Isopentadecanoyl-CoA + Diphosphate in the cytosol. fatty-acid--CoA ligase (ISO15) (EC 6.2.1.3), encoded by UGC_RS10355 or UGC_RS08250 or UGC_RS08520.
- ATP + CoA + Fatty acid (iso-C16:0) <-> AMP + fa6coa,Iso-C16:0 CoA Isohexadecanoyl-CoA + Diphosphate in the cytosol. fatty-acid--CoA ligase (ISO16) (EC 6.2.1.3), encoded by UGC_RS08520 or UGC_RS10355 or UGC_RS08250.
- ATP + CoA + Fatty acid (Iso-C17:0) <-> AMP + fa11coa, Iso-C17:0 CoA Isoheptadecanoyl-CoA + Diphosphate in the cytosol. fatty-acid--CoA ligase (ISO17) (EC 6.2.1.3), encoded by UGC_RS08520 or UGC_RS10355 or UGC_RS08250.
- Acetoacetyl-CoA + H+ + NADH <-> (S)-3-hydroxybutanoyl-CoA(4-) + NAD+ in the cytosol. 3-hydroxyacyl-CoA dehydrogenase (acetoacetyl-CoA) (EC 1.1.1.35), encoded by (UGC_RS05620 or UGC_RS08510) and UGC_RS08510.
- 3-Oxohexanoyl-CoA + H+ + NADH <-> (S)-3-Hydroxyhexanoyl-CoA + NAD+ in the cytosol. 3-hydroxyacyl-CoA dehydrogenase (3-oxohexanoyl-CoA) (EC 1.1.1.35), encoded by UGC_RS08510 and (UGC_RS08510 or UGC_RS05620).
- 3-Oxooctanoyl-CoA + H+ + NADH <-> (S)-3-Hydroxyoctanoyl-CoA + NAD+ in the cytosol. 3-hydroxyacyl-CoA dehydrogenase (3-oxooctanoyl-CoA) (EC 1.1.1.35), encoded by (UGC_RS05620 or UGC_RS08510) and UGC_RS08510.
- 3-Oxodecanoyl-CoA + H+ + NADH <-> (S)-3-Hydroxydecanoyl-CoA + NAD+ in the cytosol. 3-hydroxyacyl-CoA dehydrogenase (3-oxodecanoyl-CoA) (EC 1.1.1.35), encoded by (UGC_RS05620 or UGC_RS08510) and UGC_RS08510.
- 3-Oxododecanoyl-CoA + H+ + NADH <-> (S)-3-Hydroxydodecanoyl-CoA + NAD+ in the cytosol. 3-hydroxyacyl-CoA dehydrogenase (3-oxododecanoyl-CoA) (EC 1.1.1.35), encoded by UGC_RS08510 and (UGC_RS08510 or UGC_RS05620).
- 3-Oxotetradecanoyl-CoA + H+ + NADH <-> (S)-3-Hydroxytetradecanoyl-CoA + NAD+ in the cytosol. 3-hydroxyacyl-CoA dehydrogenase (3-oxotetradecanoyl-CoA) (EC 1.1.1.35), encoded by UGC_RS08510 and (UGC_RS08510 or UGC_RS05620).
- 3-oxopalmitoyl-CoA(4-) + H+ + NADH <-> (S)-3-Hydroxyhexadecanoyl-CoA + NAD+ in the cytosol. 3-hydroxyacyl-CoA dehydrogenase (3-oxohexadecanoyl-CoA) (EC 1.1.1.35), encoded by (UGC_RS08510 or UGC_RS05620) and UGC_RS08510.
- (3S)-3-Hydroxyadipyl-CoA + NAD+ -> H+ + NADH + 3-Oxoadipyl-CoA in the cytosol. 3-hydroxyadipyl-CoA dehydrogenase (NADH) (EC 1.1.1.35), encoded by UGC_RS08510 and (UGC_RS05620 or UGC_RS08510).
- Acetyl-ACP + H+ + Malonyl-[acyl-carrier protein] -> acyl carrier protein + Acetoacetyl-ACP + CO2 in the cytosol. beta-ketoacyl-ACP synthase (EC 2.3.1.41), encoded by UGC_RS12295 and UGC_RS12290.
- Acetoacetyl-ACP + H+ + NADPH <-> (3R)-3-Hydroxyacyl-[acyl-carrier protein] + NADP+ in the cytosol. 3-oxoacyl-[acyl-carrier-protein] reductase (n-C4:0) (EC 1.1.1.100), encoded by UGC_RS13505.
- (3R)-3-Hydroxyacyl-[acyl-carrier protein] -> But-2-enoyl-[acyl-carrier protein] + H2O in the cytosol. 3-hydroxyacyl-[acyl-carrier-protein] dehydratase (n-C4:0) (EC 4.2.1.59), no gene assigned.
- But-2-enoyl-[acyl-carrier protein] + H+ + NADH -> Butyryl-ACP (n-C4:0ACP) + NAD+ in the cytosol. enoyl-[acyl-carrier-protein] reductase (NADH) (n-C4:0) (EC 1.3.1.9), encoded by UGC_RS12425.
- Butyryl-ACP (n-C4:0ACP) + H+ + Malonyl-[acyl-carrier protein] -> 3-Oxohexanoyl-[acyl-carrier protein] + acyl carrier protein + CO2 in the cytosol. 3-oxoacyl-[acyl-carrier-protein] synthase (n-C6:0) (EC 2.3.1.41), encoded by UGC_RS12295 and UGC_RS12290.
- 3-Oxohexanoyl-[acyl-carrier protein] + H+ + NADPH <-> (R)-3-Hydroxyhexanoyl-[acyl-carrier protein] + NADP+ in the cytosol. 3-oxoacyl-[acyl-carrier-protein] reductase (n-C6:0) (EC 1.1.1.100), encoded by UGC_RS13505.
- (R)-3-Hydroxyhexanoyl-[acyl-carrier protein] -> H2O + trans-Hex-2-enoyl-[acyl-carrier protein] in the cytosol. 3-hydroxyacyl-[acyl-carrier-protein] dehydratase (n-C6:0) (EC 4.2.1.59), no gene assigned.
- H+ + NADH + trans-Hex-2-enoyl-[acyl-carrier protein] -> Hexanoyl-ACP (n-C6:0ACP) + NAD+ in the cytosol. enoyl-[acyl-carrier-protein] reductase (NADH) (n-C6:0) (EC 1.3.1.9), encoded by UGC_RS12425.
- H+ + Hexanoyl-ACP (n-C6:0ACP) + Malonyl-[acyl-carrier protein] -> 3-Oxooctanoyl-[acyl-carrier protein] + acyl carrier protein + CO2 in the cytosol. 3-oxoacyl-[acyl-carrier-protein] synthase (n-C8:0) (EC 2.3.1.41), encoded by UGC_RS12295 and UGC_RS12290.
- 3-Oxooctanoyl-[acyl-carrier protein] + H+ + NADPH <-> (R)-3-Hydroxyoctanoyl-[acyl-carrier protein] + NADP+ in the cytosol. 3-oxoacyl-[acyl-carrier-protein] reductase (n-C8:0) (EC 1.1.1.100), encoded by UGC_RS13505.
- (R)-3-Hydroxyoctanoyl-[acyl-carrier protein] -> H2O + trans-Oct-2-enoyl-[acyl-carrier protein] in the cytosol. 3-hydroxyacyl-[acyl-carrier-protein] dehydratase (n-C8:0) (EC 4.2.1.59), no gene assigned.
- H+ + NADH + trans-Oct-2-enoyl-[acyl-carrier protein] -> NAD+ + Octanoyl-ACP (n-C8:0ACP) in the cytosol. enoyl-[acyl-carrier-protein] reductase (NADH) (n-C8:0) (EC 1.3.1.9), encoded by UGC_RS12425.
- H+ + Malonyl-[acyl-carrier protein] + Octanoyl-ACP (n-C8:0ACP) -> 3-Oxodecanoyl-[acyl-carrier protein] + acyl carrier protein + CO2 in the cytosol. 3-oxoacyl-[acyl-carrier-protein] synthase (n-C10:0) (EC 2.3.1.41), encoded by UGC_RS12295 and UGC_RS12290.
- 3-Oxodecanoyl-[acyl-carrier protein] + H+ + NADPH <-> (R)-3-Hydroxydecanoyl-[acyl-carrier protein] + NADP+ in the cytosol. 3-oxoacyl-[acyl-carrier-protein] reductase (n-C10:0) (EC 1.1.1.100), encoded by UGC_RS13505.
- (R)-3-Hydroxydecanoyl-[acyl-carrier protein] -> H2O + trans-Dec-2-enoyl-[acyl-carrier protein] in the cytosol. 3-hydroxyacyl-[acyl-carrier-protein] dehydratase (n-C10:0) (EC 4.2.1.59), no gene assigned.
- H+ + NADH + trans-Dec-2-enoyl-[acyl-carrier protein] -> Decanoyl-ACP (n-C10:0ACP) + NAD+ in the cytosol. enoyl-[acyl-carrier-protein] reductase (NADH) (n-C10:0) (EC 1.3.1.9), encoded by UGC_RS12425.
- Decanoyl-ACP (n-C10:0ACP) + H+ + Malonyl-[acyl-carrier protein] -> 3-Oxododecanoyl-[acyl-carrier protein] + acyl carrier protein + CO2 in the cytosol. 3-oxoacyl-[acyl-carrier-protein] synthase (n-C12:0) (EC 2.3.1.41), encoded by UGC_RS12295 and UGC_RS12290.
- 3-Oxododecanoyl-[acyl-carrier protein] + H+ + NADPH <-> (R)-3-Hydroxydodecanoyl-[acyl-carrier protein] + NADP+ in the cytosol. 3-oxoacyl-[acyl-carrier-protein] reductase (n-C12:0) (EC 1.1.1.100), encoded by UGC_RS13505.
- (R)-3-Hydroxydodecanoyl-[acyl-carrier protein] -> H2O + trans-Dodec-2-enoyl-[acyl-carrier protein] in the cytosol. 3-hydroxyacyl-[acyl-carrier-protein] dehydratase (n-C12:0) (EC 4.2.1.59), no gene assigned.
- H+ + NADH + trans-Dodec-2-enoyl-[acyl-carrier protein] -> Dodecanoyl-ACP (n-C12:0ACP) + NAD+ in the cytosol. enoyl-[acyl-carrier-protein] reductase (NADH) (n-C12:0) (EC 1.3.1.9), encoded by UGC_RS12425.
- Dodecanoyl-ACP (n-C12:0ACP) + H+ + Malonyl-[acyl-carrier protein] -> 3-Oxotetradecanoyl-[acyl-carrier protein] + acyl carrier protein + CO2 in the cytosol. 3-oxoacyl-[acyl-carrier-protein] synthase (n-C14:0) (EC 2.3.1.41), encoded by UGC_RS12295 and UGC_RS12290.
- 3-Oxotetradecanoyl-[acyl-carrier protein] + H+ + NADPH <-> (R)-3-Hydroxytetradecanoyl-[acyl-carrier protein] + NADP+ in the cytosol. 3-oxoacyl-[acyl-carrier-protein] reductase (n-C14:0) (EC 1.1.1.100), encoded by UGC_RS13505.
- (R)-3-Hydroxytetradecanoyl-[acyl-carrier protein] -> H2O + trans-Tetradec-2-enoyl-[acyl-carrier protein] in the cytosol. 3-hydroxyacyl-[acyl-carrier-protein] dehydratase (n-C14:0) (EC 4.2.1.59), no gene assigned.
- H+ + NADH + trans-Tetradec-2-enoyl-[acyl-carrier protein] -> Myristoyl-ACP (n-C14:0ACP) + NAD+ in the cytosol. enoyl-[acyl-carrier-protein] reductase (NADH) (n-C14:0) (EC 1.3.1.9), encoded by UGC_RS12425.
- H+ + Malonyl-[acyl-carrier protein] + Myristoyl-ACP (n-C14:0ACP) -> 3-Oxohexadecanoyl-[acyl-carrier protein] + acyl carrier protein + CO2 in the cytosol. 3-oxoacyl-[acyl-carrier-protein] synthase (n-C16:0) (EC 2.3.1.41), encoded by UGC_RS12295 and UGC_RS12290.
- 3-Oxohexadecanoyl-[acyl-carrier protein] + H+ + NADPH <-> R-3-hydroxypalmitoyl-[acyl-carrier protein] + NADP+ in the cytosol. 3-oxoacyl-[acyl-carrier-protein] reductase (n-C16:0) (EC 1.1.1.100), encoded by UGC_RS13505.
- R-3-hydroxypalmitoyl-[acyl-carrier protein] -> H2O + trans-Hexadec-2-enoyl-[acyl-carrier protein] in the cytosol. 3-hydroxyacyl-[acyl-carrier-protein] dehydratase (n-C16:0) (EC 4.2.1.59), no gene assigned.
- H+ + NADH + trans-Hexadec-2-enoyl-[acyl-carrier protein] -> NAD+ + Palmitoyl-ACP (n-C16:0ACP) in the cytosol. enoyl-[acyl-carrier-protein] reductase (NADH) (n-C16:0) (EC 1.3.1.9), encoded by UGC_RS12425.
- H+ + Malonyl-[acyl-carrier protein] + Palmitoyl-ACP (n-C16:0ACP) -> 3-Oxooctadecanoyl-[acyl-carrier protein] + acyl carrier protein + CO2 in the cytosol. 3-oxoacyl-[acyl-carrier-protein] synthase (n-C18:0) (EC 2.3.1.41), encoded by UGC_RS12290 and UGC_RS12295.
- 3-Oxooctadecanoyl-[acyl-carrier protein] + H+ + NADPH <-> (R)-3-Hydroxyoctadecanoyl-[acyl-carrier protein] + NADP+ in the cytosol. 3-oxoacyl-[acyl-carrier-protein] reductase (n-C18:0) (EC 1.1.1.100), encoded by UGC_RS13505.
- (R)-3-Hydroxyoctadecanoyl-[acyl-carrier protein] -> H2O + trans-octadec-2-enoyl-[acyl-carrier protein] in the cytosol. 3-hydroxyacyl-[acyl-carrier-protein] dehydratase (n-C18:0) (EC 4.2.1.59), no gene assigned.
- H+ + NADH + trans-octadec-2-enoyl-[acyl-carrier protein] -> NAD+ + Octadecanoyl-ACP (n-C18:0ACP) in the cytosol. enoyl-[acyl-carrier-protein] reductase (NADH) (n-C18:0) (EC 1.3.1.9), encoded by UGC_RS12425.

Subsystem: Fatty acid synthesis